One subsystem of PS_utrecht_gapfilled_RCH2-oxoglutarate (NJPBioInfoProjects/bf768_final_project_psimiae_database), a genome-scale metabolic model of an organism or community that the file does not name: 3 reactions.
The model file names no subsystems; reactions are grouped by the subsystem or pathway that their identifiers have in BiGG, VMH, KEGG or MetaCyc, so a group may be only a fragment of its pathway.

reaction | equation | compartment | EC | gene rule | PMID
fumarate reductase | Fumarate + 2-Demethylmenaquinol 8 => Succinate + 2-Demethylmenaquinone 8 | cytosol | 1.3.99.1 | - | -
citrate oxaloacetate-lyase (forming acetate from the pro-S carboxymethyl group of citrate) | Acetate + Oxaloacetate => Citrate | cytosol | 4.1.3.6 | - | -
citrate hydroxymutase | Citrate => Isocitrate | cytosol | 4.2.1.3 | - | -

Subsystem: Citric Acid Cycle